SGB_006 (petemeng/metagenomics-best-practices): melibiose degradation
Organism: an organism or community that the file does not name
31 reactions and 1 gene.

reaction | equation | compartment | EC | gene rule | PMID
rxn00819_c0: Galactosylglycerol galactohydrolase | H2O + Galactosylglycerol → Glycerol + Galactose | cytosol | 3.2.1.22 | SGB_006__k141_5086_2 | -
rxn00890_c0: 3-O-alpha-D-Galactosyl-1D-myo-inositol galactohydrolase | H2O + Galactinol → Galactose + L-Inositol | cytosol | 3.2.1.22 | SGB_006__k141_5086_2 | -
rxn00977_c0: Epimelibiose galactohydrolase | H2O + Epimelibiose → Galactose + D-Mannose | cytosol | 3.2.1.22 | SGB_006__k141_5086_2 | -
rxn02093_c0: Melibiitol galactohydrolase | H2O + Melibiitol → Galactose + Sorbitol | cytosol | 3.2.1.22 | SGB_006__k141_5086_2 | -
rxn02492_c0: D-Galactosyl-D-galactosyl-D-glucosyl-N-acylsphingosine | H2O + D-Galactosyl-D-galactosyl-D-glucosyl-N-acylsphingosine → Galactose + LacCer | cytosol | 3.2.1.22 | SGB_006__k141_5086_2 | -
rxn02596_c0: a-galactosidase (stachyose) | H2O + Stachyose → Galactose + Melitose | cytosol | 3.2.1.22 | SGB_006__k141_5086_2 | -
rxn00818_c0: Raffinose galactohydrolase | H2O + Melitose → Sucrose + Galactose | cytosol | 3.2.1.22 | SGB_006__k141_5086_2 | -
rxn15140_c0: Raffinose galactohydrolase | H2O + Melitose → Sucrose + beta D-Galactose | cytosol | 3.2.1.22 | SGB_006__k141_5086_2 | -
rxn15141_c0: Raffinose galactohydrolase | H2O + Melitose → Sucrose + alpha-D-Galactose | cytosol | 3.2.1.22 | SGB_006__k141_5086_2 | -
rxn02822_c0: alpha-galactosidase, putative / melibiase, putative / alpha-D-galactoside galactohydrolase, putative | H2O + Digalactosylceramide ⇌ Galactose + Cerebroside | cytosol | 3.2.1.22 | SGB_006__k141_5086_2 | -
rxn06701_c0: alpha-galactosidase, putative / melibiase, putative / alpha-D-galactoside galactohydrolase, putative | H2O + DGDG ⇌ Galactose + MGDG | cytosol | 3.2.1.22 | SGB_006__k141_5086_2 | -
rxn03838_c0: rxn03838 | H2O + Manninotriose → Galactose + Melibiose | cytosol | 3.2.1.22 | SGB_006__k141_5086_2 | -
rxn00817_c0: melibiose galactohydrolase | H2O + Melibiose → D-Glucose + Galactose | cytosol | 3.2.1.22 | SGB_006__k141_5086_2 | -
rxn15138_c0: alpha-D-galactosidase | H2O + Melibiose → beta-D-Glucose + alpha-D-Galactose | cytosol | 3.2.1.22 | SGB_006__k141_5086_2 | -
rxn15139_c0: melibiose galactohydrolase | H2O + Melibiose → ALPHA-D-GLUCOSE + alpha-D-Galactose | cytosol | 3.2.1.22 | SGB_006__k141_5086_2 | -
rxn11587_c0: Digalactosylceramide galactohydrolase | H2O + Digalactosylceramide → Galactose + Cerebroside | cytosol | 3.2.1.22 | SGB_006__k141_5086_2 | -
rxn11609_c0: Digalactosyl-diacylglycerol galactohydrolase | H2O + DGDG → Galactose + MGDG | cytosol | 3.2.1.22 | SGB_006__k141_5086_2 | -
rxn15142_c0: Galactosylglycerol galactohydrolase | H2O + Galactosylglycerol → Glycerol + beta D-Galactose | cytosol | 3.2.1.22 | SGB_006__k141_5086_2 | -
rxn15143_c0: Galactosylglycerol galactohydrolase | H2O + Galactosylglycerol → Glycerol + alpha-D-Galactose | cytosol | 3.2.1.22 | SGB_006__k141_5086_2 | -
rxn15152_c0: 1-alpha-D-Galactosyl-myo-inositol galactohydrolase | H2O + Galactinol → L-Inositol + beta D-Galactose | cytosol | 3.2.1.22 | SGB_006__k141_5086_2 | -
rxn15153_c0: 1-alpha-D-Galactosyl-myo-inositol galactohydrolase | H2O + Galactinol → L-Inositol + alpha-D-Galactose | cytosol | 3.2.1.22 | SGB_006__k141_5086_2 | -
rxn15179_c0: Epimelibiose galactohydrolase | H2O + Epimelibiose → alpha-D-Galactose + ALPHA-D-MANNOSE | cytosol | 3.2.1.22 | SGB_006__k141_5086_2 | -
rxn15379_c0: Melibiitol galactohydrolase | H2O + Melibiitol → Sorbitol + beta D-Galactose | cytosol | 3.2.1.22 | SGB_006__k141_5086_2 | -
rxn15380_c0: Melibiitol galactohydrolase | H2O + Melibiitol → Sorbitol + alpha-D-Galactose | cytosol | 3.2.1.22 | SGB_006__k141_5086_2 | -
rxn15417_c0: R03634 | H2O + Stachyose → Melitose + beta D-Galactose | cytosol | 3.2.1.22 | SGB_006__k141_5086_2 | -
rxn15418_c0: R03634 | H2O + Stachyose → Melitose + alpha-D-Galactose | cytosol | 3.2.1.22 | SGB_006__k141_5086_2 | -
rxn15444_c0: Digalactosylceramide galactohydrolase | H2O + Digalactosylceramide → beta D-Galactose + Cerebroside | cytosol | 3.2.1.22 | SGB_006__k141_5086_2 | -
rxn15445_c0: Digalactosylceramide galactohydrolase | H2O + Digalactosylceramide → Cerebroside + alpha-D-Galactose | cytosol | 3.2.1.22 | SGB_006__k141_5086_2 | -
rxn15468_c0: Digalactosyl-diacylglycerol galactohydrolase | H2O + 2,3-Di-O-acyl-1-O-(6-O-alpha-D-galactosyl-beta-D-galactosyl)-D- glycerol → beta D-Galactose + MGDG | cytosol | 3.2.1.22 | SGB_006__k141_5086_2 | -
rxn15469_c0: Digalactosyl-diacylglycerol galactohydrolase | H2O + 2,3-Di-O-acyl-1-O-(6-O-alpha-D-galactosyl-beta-D-galactosyl)-D- glycerol → MGDG + alpha-D-Galactose | cytosol | 3.2.1.22 | SGB_006__k141_5086_2 | -
rxn15541_c0: R05549 | H2O + Manninotriose → Melibiose + alpha-D-Galactose | cytosol | 3.2.1.22 | SGB_006__k141_5086_2 | -